One subsystem of GECKO model of The Consensus Genome-Scale Metabolic Model of Yeast (SchubertP/DeleteriousGenes), a genome-scale metabolic model of Saccharomyces cerevisiae S288C: 14 reactions and 7 genes.

1. formaldehyde dehydrogenase, EC 1.1.1.-, 1.1.1.1, 1.1.1.284
   formaldehyde + glutathione + NAD + 1.46822 S-(hydroxymethyl)glutathione dehydrogenase → H+ + NADH + S-formylglutathione  (cytoplasm)
   Genes: SFA1
   MetaNetX MNXR99236

2. tyrosine transaminase, EC 2.6.1.1
   3-(4-hydroxyphenyl)pyruvate [peroxisome] + L-glutamate [peroxisome] + 0.239283 Aspartate aminotransferase, cytoplasmic [cytoplasm] → 2-oxoglutarate [peroxisome] + L-tyrosine [peroxisome]
   Genes: AAT2
   KEGG R00734; MetaNetX MNXR105000

3. acid phosphatase / phosphotransferase
   H2O + O(4)-phospho-L-tyrosine → L-tyrosine + phosphate  (cytoplasm)
   MetaNetX MNXR104998

4. tyrosine transaminase (rev), EC 2.6.1.39, 2.6.1.57
   2-oxoglutarate + L-tyrosine + 0.371682 Aromatic/aminoadipate aminotransferase 1 → 3-(4-hydroxyphenyl)pyruvate + L-glutamate  (cytoplasm)
   Genes: ARO8
   Evidence: PMID 9491082, 9491083
   KEGG R00734; MetaNetX MNXR105000

5. 4-Hydroxyphenylpyruvate:oxygen oxidoreductase (hydroxylating,decarboxylating), EC 1.13.11.27
   3-(4-hydroxyphenyl)pyruvate + oxygen → CO2 + homogentisate  (cytoplasm)
   KEGG R02521; MetaNetX MNXR94843 Closed in the default model.

6. Homogentisate:oxygen 1,2-oxidoreductase (decyclizing), EC 1.13.11.5
   oxygen + homogentisate → H+ + 4-maleylacetoacetate  (cytoplasm)
   KEGG R02519; MetaNetX MNXR100628

7. 4-Maleylacetoacetate cis-trans-isomerase, EC 5.2.1.2
   4-maleylacetoacetate → 4-fumarylacetoacetate  (cytoplasm)
   KEGG R03181; MetaNetX MNXR101325

8. 4-fumarylacetoacetate fumarylhydrolase, EC 3.7.1.2
   H2O + 4-fumarylacetoacetate → fumarate + H+ + acetoacetate  (cytoplasm)
   KEGG R01364; MetaNetX MNXR99706

9. tyrosine transaminase, EC 2.6.1.39, 2.6.1.57
   3-(4-hydroxyphenyl)pyruvate + L-glutamate + 0.371682 Aromatic/aminoadipate aminotransferase 1 → 2-oxoglutarate + L-tyrosine  (cytoplasm)
   Genes: ARO8
   Evidence: PMID 9491082, 9491083
   KEGG R00734; MetaNetX MNXR105000

10. aldehyde dehydrogenase (tryptophol, NAD) (iso1), EC 1.1.1.-, 1.1.1.1, 1.1.1.284
   H+ + indol-3-ylacetaldehyde + NADH + 0.25384 Alcohol dehydrogenase 5 → NAD + tryptophol  (cytoplasm)
   Genes: ADH5
   Evidence: PMID 12702265
   KEGG R02679; MetaNetX MNXR95724

11. aldehyde dehydrogenase (tryptophol, NAD) (iso2), EC 1.1.1.-, 1.1.1.1, 1.1.1.284
   H+ + indol-3-ylacetaldehyde + NADH + 1.66439 S-(hydroxymethyl)glutathione dehydrogenase → NAD + tryptophol  (cytoplasm)
   Genes: SFA1
   Evidence: PMID 12702265
   KEGG R02679; MetaNetX MNXR95724

12. aldehyde dehydrogenase (tryptophol, NAD) (iso3), EC 1.1.1.-, 1.1.1.1, 1.1.1.284
   H+ + indol-3-ylacetaldehyde + NADH + 0.258316 Alcohol dehydrogenase 1 → NAD + tryptophol  (cytoplasm)
   Genes: ADH1
   Evidence: PMID 12702265
   KEGG R02679; MetaNetX MNXR95724

13. aldehyde dehydrogenase (tryptophol, NAD) (iso1), EC 1.1.1.1
   H+ + indol-3-ylacetaldehyde + NADH + 0.439354 Alcohol dehydrogenase 4 → NAD + tryptophol  (mitochondrion)
   Genes: ADH4
   Evidence: PMID 12499363
   KEGG R02679; MetaNetX MNXR95724

14. aldehyde dehydrogenase (tryptophol, NAD) (iso2), EC 1.1.1.1
   H+ + indol-3-ylacetaldehyde + NADH + 0.306683 Alcohol dehydrogenase 3, mitochondrial → NAD + tryptophol  (mitochondrion)
   Genes: ADH3
   Evidence: PMID 12499363
   KEGG R02679; MetaNetX MNXR95724

Subsystem: Tyrosine metabolism